Path2Models BMID000000140904: Novobiocin biosynthesis
Organism: Rickettsia rickettsii str. Brazil
1 reaction and 1 gene.
The model assigns no subsystems; reactions are grouped by the KEGG pathway of their KEGG reaction, so a group may be only a fragment of its pathway. Arrows are two-way because the pipeline did not curate directions.

- 2-oxoglutarate + L-tyrosine zwitterion <=> 3-(4-hydroxyphenyl)pyruvate + L-glutamate in the intracellular. L-tyrosine:2-oxoglutarate aminotransferase (EC 2.6.1.1, 2.6.1.5, 2.6.1.57, 2.6.1.9), encoded by RPN_06205.